# Cardiolipin Biosynthesis CL(i-13:0/18:2(9Z,11Z)/21:0/23:0) (SMP0242193)

Organism: Homo sapiens
Category: Metabolite Pathway / Metabolic

## Description
Cardiolipin (CL) is an important component of the inner mitochondrial membrane where it constitutes about 20% of the total lipid composition. It is essential for the optimal function of numerous enzymes that are involved in mitochondrial energy metabolism (Wikipedia). Cardiolipin biosynthesis occurs mainly in the mitochondria, but there also exists an alternative synthesis route for CDP-diacylglycerol that takes place in the endoplasmic reticulum. This second route may supplement this pathway. All membrane-localized enzymes are coloured dark green in the image. First, dihydroxyacetone phosphate (or glycerone phosphate) from glycolysis is used by the cytosolic enzyme glycerol-3-phosphate dehydrogenase [NAD(+)] to synthesize sn-glycerol 3-phosphate. Second, the mitochondrial outer membrane enzyme glycerol-3-phosphate acyltransferase esterifies an acyl-group to the sn-1 position of sn-glycerol 3-phosphate to form 1-acyl-sn-glycerol 3-phosphate (lysophosphatidic acid or LPA). Third, the enzyme 1-acyl-sn-glycerol-3-phosphate acyltransferase converts LPA into phosphatidic acid (PA or 1,2-diacyl-sn-glycerol 3-phosphate) by esterifying an acyl-group to the sn-2 position of the glycerol backbone. PA is then transferred to the inner mitochondrial membrane to continue cardiolipin synthesis. Fourth, magnesium-dependent phosphatidate cytidylyltransferase catalyzes the conversion of PA into CDP-diacylglycerol. Fifth, CDP-diacylglycerol--glycerol-3-phosphate 3-phosphatidyltransferase synthesizes phosphatidylglycerophosphate (PGP). Sixth, phosphatidylglycerophosphatase and protein-tyrosine phosphatase dephosphorylates PGP to form phosphatidylglycerol (PG). Last, cardiolipin synthase catalyzes the synthesis of cardiolipin by transferring a phosphatidyl group from a second CDP-diacylglycerol to PG. It requires a divalent metal cation cofactor.

## Reactions among these elements
1. Dihydroxyacetone phosphate + NADH => Glycerol 3-phosphate + NAD; enzyme: Glycerol-3-phosphate dehydrogenase [NAD(+)], cytoplasmic (GPD1)
2. Isotridecanoyl-CoA + Glycerol 3-phosphate => Coenzyme A + LysoPA(i-13:0/0:0); enzyme: Glycerol-3-phosphate acyltransferase (GPAM)
3. LysoPA(i-13:0/0:0) + (9Z,11Z)-Octadecadienoyl-CoA => PA(i-13:0/18:2(9Z,11Z)) + Coenzyme A; enzyme: 1-Acyl-sn-glycerol-3-phosphate acyltransferase epsilon (AGPAT5)
4. Cytidine triphosphate + PA(i-13:0/18:2(9Z,11Z)) => Pyrophosphate + CDP-DG(i-13:0/18:2(9Z,11Z)); enzyme: Phosphatidate cytidylyltransferase 2 (CDS2)
5. CDP-DG(i-13:0/18:2(9Z,11Z)) + Glycerol 3-phosphate => PGP(i-13:0/18:2(9Z,11Z)) + Cytidine monophosphate; enzyme: CDP-diacylglycerol--glycerol-3-phosphate 3-phosphatidyltransferase, mitochondrial (PGS1)

## Proteins
Glycerol-3-phosphate dehydrogenase [NAD(+)], cytoplasmic (GPD1, P21695); 1-Acyl-sn-glycerol-3-phosphate acyltransferase epsilon (AGPAT5, Q9NUQ2); Phosphatidate cytidylyltransferase 2 (CDS2, O95674); CDP-diacylglycerol--glycerol-3-phosphate 3-phosphatidyltransferase, mitochondrial (PGS1, Q32NB8); Phosphatidylglycerophosphatase and protein-tyrosine phosphatase 1 (PTPMT1, Q8WUK0); Cardiolipin synthase (CRLS1, Q9UJA2); Glycerol-3-phosphate acyltransferase

## Genes in the diagram
GPAM

## Metabolites
(9Z,11Z)-Octadecadienoyl-CoA; CDP-DG(i-13:0/18:2(9Z,11Z)); Coenzyme A; Cytidine monophosphate; Cytidine triphosphate; Dihydroxyacetone phosphate; Glycerol 3-phosphate; Hydrogen Ion; Isotridecanoyl-CoA; LysoPA(i-13:0/0:0); NAD; NADH; PA(i-13:0/18:2(9Z,11Z)); PG(16:0/16:0); PGP(i-13:0/18:2(9Z,11Z)); Phosphate; Pyrophosphate; Water

## References
PMID 16678169, PMID 21173190, PMID 22409430, PMID 18238778, PMID 16460752, PMID 24549054, PMID 7772607, PMID 14702039, PMID 17974005